Nicotinate and nicotinamide metabolism in Ligilactobacillus ruminis
Subsystem of Lactobacillus ruminis strain GRL1172 (Tjmoutinho/Lactobacillus), a genome-scale metabolic model of Ligilactobacillus ruminis. It holds 10 reactions and 11 genes.
The model file names no subsystems; reactions are grouped by the subsystem or pathway that their identifiers have in BiGG, VMH, KEGG or MetaCyc, so a group may be only a fragment of its pathway.

1. Nicotinamide amidohydrolase, EC 3.5.1.19, 3.5.1.4
   H2O + Nicotinamide => NH3 + Niacin  (cytosol)
   Genes: 1623_._15_._peg_._855

2. Nicotinate D-ribonucleotide:diphosphate phosphoribosyltransferase, EC 2.4.2.11
   PPi + Nicotinate ribonucleotide <=> PRPP + Niacin  (cytosol)
   Genes: 1623_._15_._peg_._1436 or 1623_._15_._peg_._2035

3. Nicotinate-nucleotide:pyrophosphate phosphoribosyltransferase (carboxylating), EC 2.4.2.19
   H+ + PRPP + Quinolinate => CO2 + PPi + Nicotinate ribonucleotide  (cytosol)
   Genes: 1623_._15_._peg_._1942 or 1623_._15_._peg_._1674

4. ATP:nicotinamide-nucleotide adenylyltransferase, EC 2.7.7.1, 2.7.7.18
   ATP + Nicotinate ribonucleotide <=> PPi + Deamido-NAD  (cytosol)
   Genes: 1623_._15_._peg_._337 or 1623_._15_._peg_._337

5. deamido-NAD+:ammonia ligase (AMP-forming), EC 6.3.1.5, 6.3.5.1
   ATP + NH3 + Deamido-NAD => NAD + PPi + AMP + 2 H+  (cytosol)
   Genes: 1623_._15_._peg_._1146

6. ATP:N-ribosylnicotinamide 5'-phosphotransferase, EC 2.7.1.22
   ATP + N-Ribosylnicotinamide <=> ADP + H+ + Nicotinamide ribonucleotide  (cytosol)
   Genes: 1623_._15_._peg_._1551

7. ATP:nicotinamide-nucleotide adenylyltransferase, EC 2.7.7.1, 2.7.7.18
   ATP + Nicotinamide ribonucleotide <=> NAD + PPi  (cytosol)
   Genes: 1623_._15_._peg_._337

8. ATP:NAD+ 2'-phosphotransferase, EC 2.7.1.23
   ATP + NAD <=> NADP + ADP + H+  (cytosol)
   Genes: 1623_._15_._peg_._942

9. L-aspartate:oxygen oxidoreductase, EC 1.4.3.16
   O2 + L-Aspartate => H2O2 + H+ + Iminoaspartate  (cytosol)
   Genes: 1623_._15_._peg_._1943

10. glycerone phosphate:iminosuccinate alkyltransferase (cyclizing), EC 2.5.1.72
   Glycerone-phosphate + Iminoaspartate => 2 H2O + Phosphate + Quinolinate  (cytosol)
   Genes: 1623_._15_._peg_._1944